1260222.3 (emmamglass/PATHGENN): Sulfur metabolism
Organism: Chlamydia trachomatis IU824
3 reactions and 2 genes.
The model file names no subsystems; reactions are grouped by the subsystem or pathway that their identifiers have in BiGG, VMH, KEGG or MetaCyc, so a group may be only a fragment of its pathway.
Identifiers like pam:PANA_1376 are KEGG genes, often of other species, which seem to stand in for this genome's matching genes.

reaction | equation | compartment | EC | gene rule | PMID
rxn07204_c: alkanesulfonate, reduced-FMN:oxygen oxidoreductase | Alkanesulfonate + O2 + FMNH2 <-> RCHO + H2O + FMN + Sulfite | cytosol | 1.14.14.5 | pam:PANA_1376 | -
rxn33222_c: 3'-Phospho-5'-Adenylyl Sulfate 3'-Phosphohydrolase | H2O + 3-phosphoadenylylsulfate -> Phosphate + APS | cytosol | 3.1.3.7 | ctrd:SOTOND1_00829 | -
rxn00949_c: L-Homocysteine Hydrogen-Sulfide-Lyase (Deaminating; 2-Oxobutanoate-Forming) | H2O + Homocysteine -> NH3 + H+ + 2-Oxobutyrate + H2S | cytosol | 4.4.1.2 | - | -

Genes: pam:PANA_1376, ctrd:SOTOND1_00829